One subsystem of Path2Models BMID000000140996, a genome-scale metabolic model of Yarrowia lipolytica (strain CLIB 122 / E 150): 24 reactions and 39 genes.
The model assigns no subsystems; reactions are grouped by the KEGG pathway of their KEGG reaction, so a group may be only a fragment of its pathway. Arrows are two-way because the pipeline did not curate directions.

1. D-fructose-1,6-bisphosphate D-glyceraldehyde-3-phosphate-lyase (glycerone-phosphate-forming), EC 4.1.2.13
   D-fructofuranose 1,6-bisphosphate(4-) ⇌ D-glyceraldehyde 3-phosphate + glycerone phosphate  (intracellular)
   Genes: YALI0E26004g

2. ATP:glycerone phosphotransferase, EC 2.7.1.29
   H(+) + ADP + glycerone phosphate ⇌ ATP + glycerone  (intracellular)
   Genes: YALI0F01606g or YALI0F09273g

3. ATP:D-fructose-6-phosphate 1-phosphotransferase, EC 2.7.1.11
   H(+) + D-fructofuranose 1,6-bisphosphate(4-) + ADP ⇌ ATP + beta-D-fructofuranose 6-phosphate(2-)  (intracellular)
   Genes: YALI0D16357g or YALI0A15972g

4. D-Fructose-1,6-bisphosphate 1-phosphohydrolase, EC 3.1.3.11
   H2O + D-fructofuranose 1,6-bisphosphate(4-) ⇌ beta-D-fructofuranose 6-phosphate(2-) + phosphate  (intracellular)
   Genes: YALI0A15972g or YALI0D16357g

5. Acetate:CoA ligase (AMP-forming), EC 6.2.1.1
   diphosphate(3-) + AMP + acetyl-CoA(4-) ⇌ CoA + acetate + ATP  (intracellular)
   Genes: YALI0F05962g

6. 3-Phosphoserine:2-oxoglutarate aminotransferase, EC 2.6.1.52
   2-oxoglutarate + O-phospho-L-serine ⇌ 3-phospho-hydroxypyruvate + L-glutamate  (intracellular)
   Genes: YALI0F06468g

7. 3-Phospho-D-glycerate:NAD+ 2-oxidoreductase, EC 1.1.1.95
   H(+) + NADH(2-) + 3-phospho-hydroxypyruvate ⇌ 3-phospho-D-glycerate + NAD(+)  (intracellular)
   Genes: YALI0F09966g

8. 2-Phospho-D-glycerate 2,3-phosphomutase, EC 5.4.2.1, 5.4.2.4
   3-phospho-D-glycerate ⇌ 2-phospho-D-glycerate  (intracellular)
   Genes: YALI0B02728g or YALI0D09229g or YALI0D16445g

9. 2-phospho-D-glycerate hydro-lyase (phosphoenolpyruvate-forming), EC 4.2.1.11
   H2O + phosphoenolpyruvate ⇌ 2-phospho-D-glycerate  (intracellular)
   Genes: YALI0F16819g

10. (S)-malate:NAD+ oxidoreductase, EC 1.1.1.299, 1.1.1.37, 1.1.1.38
   H(+) + NADH(2-) + oxaloacetate ⇌ NAD(+) + (S)-malate  (intracellular)
   Genes: YALI0D16753g or YALI0E14190g

11. Formate:NAD+ oxidoreductase, EC 1.2.1.2
   formate + NAD(+) ⇌ NADH(2-) + CO(2)  (intracellular)
   Genes: YALI0A12353g or YALI0B22506g or YALI0C08074g or YALI0C14344g or YALI0E14256g or YALI0F13937g or YALI0F15983g or YALI0F28765g

12. pyruvate:ferredoxin 2-oxidoreductase (CoA-acetylating), EC 1.2.7.-, 1.2.7.1
   H(+) + CO(2) + reduced ferredoxin + acetyl-CoA(4-) ⇌ CoA + oxidized ferredoxin + pyruvate  (intracellular)
   Genes: YALI0D20768g or YALI0D23683g or YALI0E27005g or YALI0F20702g

13. ATP:pyruvate,water phosphotransferase, EC 2.7.9.2
   H2O + pyruvate + ATP ⇌ 2 H(+) + AMP + phosphoenolpyruvate + phosphate  (intracellular)
   Genes: YALI0F09185g

14. phosphate:oxaloacetate carboxy-lyase (adding phosphate;phosphoenolpyruvate-forming), EC 4.1.1.31
   H(+) + oxaloacetate + phosphate ⇌ CO(2) + H2O + phosphoenolpyruvate  (intracellular)
   Genes: YALI0C16995g

15. S-(hydroxymethyl)glutathione dehydrogenase, EC 1.-.-.-, 1.1.1.284
   H(+) + NADH(2-) + S-formylglutathionate(1-) ⇌ S-(hydroxymethyl)glutathione(1-) + NAD(+)  (intracellular)
   Genes: YALI0F09603g

16. methanol:NAD+ oxidoreductase, EC 1.1.1.244
   H(+) + NADH(2-) + formaldehyde ⇌ methanol + NAD(+)  (intracellular)
   Genes: YALI0E34265g or YALI0E34749g or YALI0F30987g

17. Methanol:oxygen oxidereductase, EC 1.1.3.13
   hydrogen peroxide + formaldehyde ⇌ methanol + dioxygen  (intracellular)
   Genes: YALI0E34265g or YALI0E34749g or YALI0F30987g

18. methanol:ferricytochrome-c oxidoreductase, EC 1.1.2.7
   2 H(+) + 2 ferrocytochrome c + formaldehyde ⇌ methanol + 2 ferricytochrome c  (intracellular)
   Genes: YALI0E34265g or YALI0E34749g or YALI0F30987g

19. N,N,N-trimethylamine,NADPH:oxygen oxidoreductase (N-oxide-forming), EC 1.14.13.148, 1.14.13.8
   H2O + trimethylamine N-oxide + NADP(+) ⇌ trimethylamine + dioxygen + NADPH  (intracellular)
   Genes: YALI0D21076g

20. O-phospho-L-serine phosphohydrolase, EC 3.1.3.2, 3.1.3.26, 3.1.3.3, 3.1.3.8
   H2O + O-phospho-L-serine ⇌ L-serine + phosphate  (intracellular)
   Genes: YALI0B20438g

21. L-Serine:glyoxylate aminotransferase, EC 2.6.1.45
   L-serine + glyoxylate ⇌ glycine + 3-hydroxypyruvate  (intracellular)
   Genes: YALI0E16643g or YALI0D22484g or YALI0E16346g

22. 5,10-Methylenetetrahydrofolate:glycine hydroxymethyltransferase, EC 2.1.2.1
   (6R)-5,10-methylenetetrahydrofolate + H2O + glycine ⇌ L-serine + (6S)-5,6,7,8-tetrahydrofolate  (intracellular)
   Genes: YALI0D22484g or YALI0E16346g or YALI0F02849g

23. 5,10-methylenetetrahydromethanopterin:glycine hydroxymethyltransferase, EC 2.1.2.-, 2.1.2.1
   H2O + glycine + 5,10-methylenetetrahydromethanopterin(3-) ⇌ L-serine + 5,6,7,8-tetrahydromethanopterin(3-)  (intracellular)
   Genes: YALI0D22484g or YALI0E16346g

24. S-Formylglutathione hydrolase, EC 3.1.2.12
   H2O + S-formylglutathionate(1-) ⇌ H(+) + formate + glutathione  (intracellular)
   Genes: YALI0C20405g

Genes: YALI0E26004g, YALI0F16819g, YALI0B02728g, YALI0D09229g, YALI0D16445g, YALI0D16357g, YALI0A15972g, YALI0F05962g, YALI0D16753g, YALI0E14190g, YALI0E16643g, YALI0D22484g, YALI0E16346g, YALI0F09966g, YALI0F06468g, YALI0B20438g, YALI0F02849g, YALI0F01606g, YALI0F09273g, YALI0A12353g, YALI0B22506g, YALI0C08074g, YALI0C14344g, YALI0E14256g, YALI0F13937g, YALI0F15983g, YALI0F28765g, YALI0C20405g, YALI0F09603g, YALI0D21076g, YALI0E34265g, YALI0E34749g, YALI0F30987g, YALI0D20768g, YALI0D23683g, YALI0E27005g, YALI0F20702g, YALI0C16995g, YALI0F09185g

Subsystem: Methane metabolism